One subsystem of E. coli iJR904 (bioasp/meneco-pp), a genome-scale metabolic model of an organism or community that the file does not name: 53 reactions.
The model file names no subsystems; reactions are grouped by the subsystem or pathway that their identifiers have in BiGG, VMH, KEGG or MetaCyc, so a group may be only a fragment of its pathway.

- ATP C10H12N5O13P3 -> CAMP C10H11N5O6P + Diphosphate in the cytosol. Adenylate cyclase (EC 4.6.1.1), no gene assigned.
- AMP C10H12N5O7P + H2O -> Alpha-D-Ribose 5-phosphate + Adenine in the cytosol. AMP nucleosidase (EC 3.2.2.4), no gene assigned.
- Adenosine + Phosphate <-> Alpha-D-Ribose 1-phosphate + Adenine in the cytosol. Purine-nucleoside phosphorylase (Adenosine) (EC 2.4.2.1), no gene assigned.
- Guanosine + Phosphate <-> Alpha-D-Ribose 1-phosphate + Guanine in the cytosol. Purine-nucleoside phosphorylase (Guanosine) (EC 2.4.2.1, 2.4.2.15), no gene assigned.
- Guanine + 5-Phospho-alpha-D-ribose 1-diphosphate -> GMP C10H12N5O8P + Diphosphate in the cytosol. Guanine phosphoribosyltransferase (EC 2.4.2.22, 2.4.2.7, 2.4.2.8), no gene assigned.
- GMP C10H12N5O8P + H2O -> Guanosine + Phosphate in the cytosol. 5'-nucleotidase (GMP) (EC 3.1.3.5), no gene assigned.
- Phosphate + Uridine <-> Alpha-D-Ribose 1-phosphate + Uracil in the cytosol. Pyrimidine-nucleoside phosphorylase (uracil) (EC 2.4.2.2, 2.4.2.3), no gene assigned.
- Deoxyuridine + Phosphate <-> Uracil + 2-Deoxy-D-ribose 1-phosphate in the cytosol. Deoxyuridine phosphorylase (EC 2.4.2.1, 2.4.2.2, 2.4.2.3), no gene assigned.
- Deoxyinosine + Phosphate <-> Hypoxanthine + 2-Deoxy-D-ribose 1-phosphate in the cytosol. Purine-nucleoside phosphorylase (Deoxyinosine) (EC 2.4.2.1, 2.4.2.4), no gene assigned.
- Phosphate + Thymidine C10H14N2O5 <-> Thymine C5H6N2O2 + 2-Deoxy-D-ribose 1-phosphate in the cytosol. Thymidine phosphorylase (EC 2.4.2.2, 2.4.2.4), no gene assigned.
- Hypoxanthine + 5-Phospho-alpha-D-ribose 1-diphosphate -> IMP C10H11N4O8P + Diphosphate in the cytosol. Hypoxanthine phosphoribosyltransferase (Hypoxanthine) (EC 2.4.2.8), no gene assigned.
- H2O + IMP C10H11N4O8P -> Inosine + Phosphate in the cytosol. 5'-nucleotidase (IMP) (EC 3.1.3.5, 3.1.3.99), no gene assigned.
- ATP C10H12N5O13P3 + Inosine -> IMP C10H11N4O8P + ADP C10H12N5O10P2 + H+ in the cytosol. Insosine kinase (EC 2.7.1.73), no gene assigned.
- P1,P4-Bis(5'-adenosyl) tetraphosphate + H2O -> 2 ADP C10H12N5O10P2 + 2 H+ in the cytosol. Ap4A hydrolase (EC 3.6.1.41), no gene assigned.
- Cytidine + H2O + H+ -> Uridine + Ammonium in the cytosol. Cytidine deaminase (EC 3.5.4.5), no gene assigned.
- GTP C10H12N5O14P3 + Uridine -> H+ + UMP C9H11N2O9P + GDP C10H12N5O11P2 in the cytosol. Uridine kinase (GTP:Uridine) (EC 2.7.1.48), no gene assigned.
- H2O + UMP C9H11N2O9P -> Uridine + Phosphate in the cytosol. 5'-nucleotidase (UMP) (EC 3.1.3.5), no gene assigned.
- ATP C10H12N5O13P3 + UMP C9H11N2O9P <-> ADP C10H12N5O10P2 + UDP C9H11N2O12P2 in the cytosol. UMP kinase (EC 2.7.4.14, 2.7.4.22, 2.7.4.4), no gene assigned.
- Reduced thioredoxin + UDP C9H11N2O12P2 -> H2O + Oxidized thioredoxin + DUDP C9H11N2O11P2 in the cytosol. Ribonucleoside-diphosphate reductase (UDP) (EC 1.17.4.1), no gene assigned.
- ATP C10H12N5O13P3 + DUDP C9H11N2O11P2 <-> ADP C10H12N5O10P2 + DUTP C9H11N2O14P3 in the cytosol. Nucleoside-diphosphate kinase (ATP:dUDP) (EC 2.7.4.6), no gene assigned.
- DUTP C9H11N2O14P3 + H2O -> DUMP C9H11N2O8P + H+ + Diphosphate in the cytosol. DUTP diphosphatase (EC 3.6.1.-, 3.6.1.23, 3.6.1.9), no gene assigned.
- DUMP C9H11N2O8P + H2O -> Phosphate + Deoxyuridine in the cytosol. 5'-nucleotidase (dUMP) (EC 3.1.3.5, 3.1.3.89), no gene assigned.
- ATP C10H12N5O13P3 + Deoxyuridine -> DUMP C9H11N2O8P + ADP C10H12N5O10P2 + H+ in the cytosol. Deoxyuridine kinase (ATP:Deoxyuridine) (EC 2.7.1.145, 2.7.1.21), no gene assigned.
- Cytidine + GTP C10H12N5O14P3 -> H+ + CMP C9H12N3O8P + GDP C10H12N5O11P2 in the cytosol. Cytidine kinase (GTP) (EC 2.7.1.213, 2.7.1.48), no gene assigned.
- ATP C10H12N5O13P3 + CMP C9H12N3O8P <-> ADP C10H12N5O10P2 + CDP C9H12N3O11P2 in the cytosol. Cytidylate kinase (CMP) (EC 2.7.4.14, 2.7.4.25), no gene assigned.
- ATP C10H12N5O13P3 + CDP C9H12N3O11P2 <-> ADP C10H12N5O10P2 + CTP C9H12N3O14P3 in the cytosol. Nucleoside-diphosphate kinase (ATP:CDP) (EC 2.7.4.6), no gene assigned.
- CTP C9H12N3O14P3 + H2O -> H+ + Diphosphate + CMP C9H12N3O8P in the cytosol. Nucleoside triphosphate pyrophosphorylase (ctp) (EC 3.6.1.65, 3.6.1.8, 3.6.1.9), no gene assigned.
- CTP C9H12N3O14P3 + Reduced thioredoxin -> H2O + DCTP C9H12N3O13P3 + Oxidized thioredoxin in the cytosol. Ribonucleoside triphosphate reductase  CTP (EC 1.17.4.2), no gene assigned.
- DCTP C9H12N3O13P3 + H2O + H+ -> Ammonium + DUTP C9H11N2O14P3 in the cytosol. DCTP deaminase (EC 3.5.4.13), no gene assigned.
- ATP C10H12N5O13P3 + DCDP C9H12N3O10P2 <-> ADP C10H12N5O10P2 + DCTP C9H12N3O13P3 in the cytosol. Nucleoside-diphosphate kinase (ATP:dCDP) (EC 2.7.4.6), no gene assigned.
- ATP C10H12N5O13P3 + DCMP C9H12N3O7P <-> ADP C10H12N5O10P2 + DCDP C9H12N3O10P2 in the cytosol. Cytidylate kinase (dCMP) (EC 2.7.4.13, 2.7.4.14, 2.7.4.25), no gene assigned.
- Deoxycytidine + H2O + H+ -> Ammonium + Deoxyuridine in the cytosol. Deoxycytidine deaminase (EC 3.5.4.5), no gene assigned.
- ATP C10H12N5O13P3 + GDP C10H12N5O11P2 <-> ADP C10H12N5O10P2 + GTP C10H12N5O14P3 in the cytosol. Nucleoside-diphosphate kinase (ATP:GDP) (EC 2.7.4.6), no gene assigned.
- AMP C10H12N5O7P + H2O -> Adenosine + Phosphate in the cytosol. 5'-nucleotidase (AMP) (EC 3.1.3.5), no gene assigned.
- Adenosine + H2O + H+ -> Inosine + Ammonium in the cytosol. Adenosine deaminase (EC 3.5.4.4), no gene assigned.
- Adenosine + ATP C10H12N5O13P3 -> ADP C10H12N5O10P2 + H+ + AMP C10H12N5O7P in the cytosol. Adenosine kinase (EC 2.7.1.20, 2.7.1.74), no gene assigned.
- GTP C10H12N5O14P3 + H2O -> H+ + GMP C10H12N5O8P + Diphosphate in the cytosol. Nucleoside triphosphate pyrophosphorylase (gtp) (EC 3.6.1.-, 3.6.1.8, 3.6.1.9), no gene assigned.
- ATP C10H12N5O13P3 + H2O -> H+ + Diphosphate + AMP C10H12N5O7P in the cytosol. Nucleoside triphosphate pyrophosphorylase (atp) (EC 3.6.1.8, 3.6.1.9), no gene assigned.
- DTTP C10H13N2O14P3 + H2O -> H+ + DTMP C10H13N2O8P + Diphosphate in the cytosol. Nucleoside triphosphate pyrophosphorylase (dttp) (EC 3.6.1.19, 3.6.1.9), no gene assigned.
- ATP C10H12N5O13P3 + DTMP C10H13N2O8P <-> ADP C10H12N5O10P2 + DTDP C10H13N2O11P2 in the cytosol. DTMP kinase (EC 2.7.4.12, 2.7.4.13, 2.7.4.9), no gene assigned.
- DTMP C10H13N2O8P + H2O -> Thymidine C10H14N2O5 + Phosphate in the cytosol. 5'-nucleotidase (dTMP) (EC 3.1.3.35, 3.1.3.5, 3.1.3.89), no gene assigned.
- H2O + UTP C9H11N2O15P3 -> H+ + UMP C9H11N2O9P + Diphosphate in the cytosol. Nucleoside triphosphate pyrophosphorylase (utp) (EC 3.6.1.8, 3.6.1.9), no gene assigned.
- ADP C10H12N5O10P2 + Reduced thioredoxin -> H2O + Oxidized thioredoxin + DADP C10H12N5O9P2 in the cytosol. Ribonucleoside-diphosphate reductase (ADP) (EC 1.17.4.1), no gene assigned.
- ATP C10H12N5O13P3 + DADP C10H12N5O9P2 <-> ADP C10H12N5O10P2 + DATP C10H12N5O12P3 in the cytosol. Nucleoside-diphosphate kinase (ATP:dADP) (EC 2.7.4.6), no gene assigned.
- DATP C10H12N5O12P3 + H2O -> H+ + DAMP C10H12N5O6P + Diphosphate in the cytosol. Nucleoside triphosphate pyrophosphorylase (datp) (EC 3.6.1.19, 3.6.1.9), no gene assigned.
- ATP C10H12N5O13P3 + Reduced thioredoxin -> H2O + DATP C10H12N5O12P3 + Oxidized thioredoxin in the cytosol. Ribonucleoside triphosphate reductase  ATP (EC 1.17.4.2), no gene assigned.
- GTP C10H12N5O14P3 + Reduced thioredoxin -> H2O + Oxidized thioredoxin + DGTP C10H12N5O13P3 in the cytosol. Ribonucleoside triphosphate reductase  GTP (EC 1.17.4.2), no gene assigned.
- ATP C10H12N5O13P3 + DGDP C10H12N5O10P2 <-> ADP C10H12N5O10P2 + DGTP C10H12N5O13P3 in the cytosol. Nucleoside-diphosphate kinase (ATP:dGDP) (EC 2.7.4.6), no gene assigned.
- DGTP C10H12N5O13P3 + H2O -> DGMP C10H12N5O7P + H+ + Diphosphate in the cytosol. Nucleoside triphosphate pyrophosphorylase (dgtp) (EC 3.6.1.-, 3.6.1.19, 3.6.1.9), no gene assigned.
- ATP C10H12N5O13P3 + DGMP C10H12N5O7P <-> ADP C10H12N5O10P2 + DGDP C10H12N5O10P2 in the cytosol. Deoxyguanylate kinase (dGMP:ATP) (EC 2.7.4.12, 2.7.4.13, 2.7.4.8), no gene assigned.
- DGMP C10H12N5O7P + H2O -> Deoxyguanosine + Phosphate in the cytosol. 5'-nucleotidase (dGMP) (EC 3.1.3.5, 3.1.3.89), no gene assigned.
- Reduced thioredoxin + UTP C9H11N2O15P3 -> H2O + Oxidized thioredoxin + DUTP C9H11N2O14P3 in the cytosol. Ribonucleoside triphosphate reductase  UTP (EC 1.17.4.2), no gene assigned.
- 5-Phospho-alpha-D-ribose 1-diphosphate + Xanthine -> Diphosphate + Xanthosine 5'-phosphate in the cytosol. Xanthine phosphoribosyltransferase (EC 2.4.2.22, 2.4.2.8), no gene assigned.

Subsystem: Nucleotide Salvage Pathway